Gut microbiome atlas model msp_0416: Selenocompound metabolism
Organism: [Bacteroides] sp. CAG:709 (metagenomic species pangenome msp_0416)
4 reactions.
The model file names no subsystems; reactions are grouped by the subsystem or pathway that their identifiers have in BiGG, VMH, KEGG or MetaCyc, so a group may be only a fragment of its pathway.

- ATP + Selenate ⇌ PPi + Adenylylselenate in the cytosol. ATP:sulfate adenylyltransferase (EC 2.7.7.4), no gene assigned.
- H2O + Selenocystathionine → NH3 + Pyruvate + Selenohomocysteine in the cytosol. Selenocystathionine L-homocysteine-lyase (deaminating) (EC 4.4.1.8), no gene assigned.
- 3 NADPH + 3 H+ + Selenite → 3 H2O + 3 NADP + Selenide in the cytosol. Hydrogen selenide:NADP+ oxidoreductase (EC 1.8.1.-), no gene assigned.
- H2O + ATP + Selenide ⇌ Phosphate + AMP + 2 H+ + Selenophosphate in the cytosol. ATP:selenide, water phosphotransferase (EC 2.7.9.3), no gene assigned.